One subsystem of AGORA2 Escherichia coli 1 2264, a genome-scale metabolic model of Escherichia coli 1 2264, version 2.01: 17 reactions and 22 genes.

- 5-amino-1-(5-phospho-D-ribosyl)imidazole-4-carboxylate + H+ → 5-amino-1-(5-phospho-D-ribosyl)imidazole + CO2 in the cytosol. 5aizc decarboxylase (EC 4.1.1.21), encoded by (EC12264_RS22070 and EC12264_RS22075) or EC12264_RS22070 or EC12264_RS22075.
- 5-Hydroxyisourate + H2O ⇌ 5-Hydroxy-2-oxo-4-ureido-2,5-dihydro-1H-imidazole-5-carboxylate + H+ in the cytosol. 5-Hydroxyisourate amidohydrolase, encoded by EC12264_RS05505 or WP_000126567.1.
- Adenosine + H2O + H+ → Inosine + Ammonium in the cytosol. Adenosine Deaminase (EC 3.5.4.4), encoded by EC12264_RS11590 or WP_000567469.1.
- Inosine + phosphate ⇌ Hypoxanthine + alpha-D-Ribose 1-phosphate in the cytosol. Purine-Nucleoside Phosphorylase (Inosine) (EC 2.4.2.1, 2.4.2.15), encoded by EC12264_RS00470 or WP_000224879.1.
- Deoxyinosine + phosphate ⇌ 2-Deoxy-D-ribose 1-phosphate + Hypoxanthine in the cytosol. Purine-Nucleoside Phosphorylase (Deoxyinosine) (EC 2.4.2.1, 2.4.2.4), encoded by EC12264_RS00470 or WP_000224879.1.
- 2-deoxyadenosine + phosphate ⇌ 2-Deoxy-D-ribose 1-phosphate + Adenine in the cytosol. Purine-Nucleoside Phosphorylase (Deoxyadenosine) (EC 2.4.2.1), encoded by EC12264_RS00470 or WP_000224879.1.
- Deoxyguanosine + phosphate ⇌ 2-Deoxy-D-ribose 1-phosphate + Guanine in the cytosol. Purine-Nucleoside Phosphorylase (Deoxyguanosine) (EC 2.4.2.1, 2.4.2.4), encoded by EC12264_RS00470 or WP_000224879.1.
- Guanine + H2O + H+ → Ammonium + Xanthine in the cytosol. Guanine Deaminase (EC 3.5.4.3), encoded by (WP_001295158.1 or EC12264_RS04320) or (EC12264_RS11590 or WP_000567469.1).
- Diphosphate + Xanthosine 5-phosphate ⇌ 5-Phospho-alpha-D-ribose 1-diphosphate + Xanthine in the cytosol. Xanthine phosphoribosyltransferase, reversible (EC 2.4.2.22, 2.4.2.8), encoded by EC12264_RS01155 or EC12264_RS20705 or WP_001291990.1.
- H2O + NAD+ + Xanthine → H+ + NADH + Urate in the cytosol. Xanthine:NAD+ Oxidoreductase (EC 1.17.1.4), encoded by EC12264_RS20955 or (EC12264_RS04235 and EC12264_RS04240 and EC12264_RS04245).
- Guanosine + phosphate ⇌ Guanine + alpha-D-Ribose 1-phosphate in the cytosol. Purine-Nucleoside Phosphorylase (Guanosine) (EC 2.4.2.1, 2.4.2.15), encoded by EC12264_RS00470 or WP_000224879.1.
- Nebularine + phosphate ⇌ Purine + alpha-D-Ribose 1-phosphate in the cytosol. Purine nucleoside:orthophosphate ribosyltransferase, encoded by WP_000224879.1.
- Adenosine + H2O → Adenine + D-ribose in the cytosol. adenosine hydrolase (EC 3.2.2.8), encoded by EC12264_RS19335 or EC12264_RS00695.
- Allantoin + H2O → allantoate + H+ in the cytosol. allantoinase (EC 3.5.2.5), encoded by EC12264_RS22020.
- H2O + IMP → Inosine + phosphate in the cytosol. 5-Nucleotidase (IMP) (EC 3.1.3.5, 3.1.3.99), encoded by EC12264_RS21890.
- NAD+ + (-)-Ureidoglycolate → H+ + NADH + Oxalureate in the cytosol. ureidoglycolate dehydrogenase (EC 1.1.1.154), encoded by EC12264_RS22045 or EC12264_RS22045.
- NADP+ + (-)-Ureidoglycolate ⇌ H+ + NADPH + Oxalureate in the cytosol. (S)-urdglyc[c]:nad[c]P+ oxidoreductase (EC 1.1.1.154), encoded by EC12264_RS22045 or EC12264_RS22045.

Subsystem: Purine catabolism